One subsystem of AGORA2 Bacteroides nov ERR2221300, a genome-scale metabolic model of Bacteroides nov ERR2221300, version 2.01: 17 reactions and 19 genes.

1. Deoxyribokinase, EC 2.7.1.15
   ATP + 2-deoxy-D-ribose → 2-deoxy-D-ribose 5-phosphate(2-) + ADP + H+  (cytosol)
   Genes: ERR2221300.contigs.RAST.CDS.1122 or ERR2221300.contigs.RAST.CDS.1121 or ERR2221300.contigs.RAST.CDS.1144

2. 2-Deoxy-D-ribose-5-phosphate acetaldehyde-lyase, EC 4.1.2.4
   2-deoxy-D-ribose 5-phosphate(2-) ⇌ Acetaldehyde + Glyceraldehyde 3-phosphate  (cytosol)
   Genes: ERR2221300.contigs.RAST.CDS.1838 or ERR2221300.contigs.RAST.CDS.290

3. 2-dehydro-3-deoxy-D-gluconate-6-phosphate, EC 4.1.2.14
   2-Dehydro-3-deoxy-D-gluconate 6-phosphate ⇌ Glyceraldehyde 3-phosphate + Pyruvate  (cytosol)
   Genes: ERR2221300.contigs.RAST.CDS.3152 and ERR2221300.contigs.RAST.CDS.3152

4. Transketolase, EC 2.2.1.1
   alpha-D-Ribose 5-phosphate + D-xylulose 5-phosphate(2-) ⇌ Glyceraldehyde 3-phosphate + Sedoheptulose 7-phosphate  (cytosol)
   Genes: ERR2221300.contigs.RAST.CDS.404

5. Transketolase, EC 2.2.1.1
   D-Erythrose 4-phosphate + D-xylulose 5-phosphate(2-) ⇌ D-Fructose 6-phosphate + Glyceraldehyde 3-phosphate  (cytosol)
   Genes: ERR2221300.contigs.RAST.CDS.404

6. ATPSedoheptulose 7-phosphate 1-phosphotransferase, EC 2.7.1.11
   ATP + Sedoheptulose 7-phosphate → ADP + H+ + Sedoheptulose 1,7-bisphosphate  (cytosol)
   Genes: ERR2221300.contigs.RAST.CDS.2240 or ERR2221300.contigs.RAST.CDS.2131

7. Sedoheptulose 1,7-bisphosphate D-glyceraldehyde-3-phosphate-lyase, EC 4.1.2.13
   Sedoheptulose 1,7-bisphosphate ⇌ Dihydroxyacetone phosphate + D-Erythrose 4-phosphate  (cytosol)
   Genes: ERR2221300.contigs.RAST.CDS.3998 or ERR2221300.contigs.RAST.CDS.1088

8. beta-D-Glucose-6-phosphateNADP+ 1-oxoreductase, EC 1.1.1.49
   beta-D-glucose 6-phosphate + NADP+ ⇌ 6-phospho-D-glucono-1,5-lactone + H+ + NADPH  (cytosol)
   Genes: ERR2221300.contigs.RAST.CDS.3712

9. 6-Phosphogluconolactonase, EC 3.1.1.31
   6-phospho-D-glucono-1,5-lactone + H2O → 6-Phospho-D-gluconate + H+  (cytosol)
   Genes: ERR2221300.contigs.RAST.CDS.3713

10. Phosphogluconate Dehydrogenase, EC 1.1.1.351, 1.1.1.44
   6-Phospho-D-gluconate + NADP+ → CO2 + NADPH + D-ribulose 5-phosphate(2-)  (cytosol)
   Genes: ERR2221300.contigs.RAST.CDS.3711

11. Ribulose 5-Phosphate 3-Epimerase, EC 5.1.3.1
   D-ribulose 5-phosphate(2-) ⇌ D-xylulose 5-phosphate(2-)  (cytosol)
   Genes: ERR2221300.contigs.RAST.CDS.3451 or ERR2221300.contigs.RAST.CDS.3505

12. Ribose-5-Phosphate Isomerase, EC 5.3.1.6
   alpha-D-Ribose 5-phosphate ⇌ D-ribulose 5-phosphate(2-)  (cytosol)
   Genes: ERR2221300.contigs.RAST.CDS.405

13. phosphogluconate dehydrogenase, NAD-dependent
   6-Phospho-D-gluconate + NAD+ → CO2 + NADH + D-ribulose 5-phosphate(2-)  (cytosol)
   Genes: ERR2221300.contigs.RAST.CDS.3711

14. glucose 6-phosphate dehydrogenase
   D-Glucose 6-phosphate + NADP+ → 6-phospho-D-glucono-1,5-lactone + H+ + NADPH  (cytosol)
   Genes: ERR2221300.contigs.RAST.CDS.3712

15. Ribokinase, EC 2.7.1.15
   ATP + D-ribose → ADP + H+ + alpha-D-Ribose 5-phosphate  (cytosol)
   Genes: ERR2221300.contigs.RAST.CDS.1144 or ERR2221300.contigs.RAST.CDS.1121 or ERR2221300.contigs.RAST.CDS.1122

16. Phosphoribosylpyrophosphate Synthetase, EC 2.7.6.1
   ATP + alpha-D-Ribose 5-phosphate ⇌ AMP + H+ + 5-Phospho-alpha-D-ribose 1-diphosphate  (cytosol)
   Genes: ERR2221300.contigs.RAST.CDS.2798

17. Xylulokinase, EC 2.7.1.17
   ATP + D-xylulose → ADP + H+ + D-xylulose 5-phosphate(2-)  (cytosol)
   Genes: ERR2221300.contigs.RAST.CDS.1836

Genes: ERR2221300.contigs.RAST.CDS.1122, ERR2221300.contigs.RAST.CDS.1121, ERR2221300.contigs.RAST.CDS.1144, ERR2221300.contigs.RAST.CDS.1838, ERR2221300.contigs.RAST.CDS.290, ERR2221300.contigs.RAST.CDS.3152, ERR2221300.contigs.RAST.CDS.3998, ERR2221300.contigs.RAST.CDS.1088, ERR2221300.contigs.RAST.CDS.3712, ERR2221300.contigs.RAST.CDS.3711, ERR2221300.contigs.RAST.CDS.2240, ERR2221300.contigs.RAST.CDS.2131, ERR2221300.contigs.RAST.CDS.3713, ERR2221300.contigs.RAST.CDS.2798, ERR2221300.contigs.RAST.CDS.3451, ERR2221300.contigs.RAST.CDS.3505, ERR2221300.contigs.RAST.CDS.405, ERR2221300.contigs.RAST.CDS.404, ERR2221300.contigs.RAST.CDS.1836

Subsystem: Pentose phosphate pathway